Reactions with no subsystem in an organism that the file does not name (part 3 of 17)
Subsystem of ecModel_batch (Yeast-Species-GEMs, ec_yHMPu5000034710_Kluyveromyces_dobzhanskii_GEM), a genome-scale metabolic model of an organism that the file does not name. It holds 3327 reactions and 607 genes.

443. L-lactate transport (r_1206)
   (S)-lactate [cytoplasm] => (S)-lactate [mitochondrion]
   Genes: JEN1

444. L-lactate transport (reversible) (r_1206_REV)
   (S)-lactate [mitochondrion] => (S)-lactate [cytoplasm]
   Genes: JEN1

445. NADH dehydrogenase, cytosolic/mitochondrial (r_0770), EC 1.6.5.9
   H+ [cytoplasm] + NADH [cytoplasm] + ubiquinone-6 [mitochondrion] => NAD [cytoplasm] + ubiquinol-6 [mitochondrion]
   Genes: NDE2 or NDE1

446. NADH:ubiquinone oxidoreductase (r_0773), EC 1.6.5.9
   H+ + NADH + ubiquinone-6 => NAD + ubiquinol-6  (mitochondrion)
   Genes: NDI1

447. nucleoside diphosphatase (r_0791), EC 3.6.1.42
   H2O + UDP => H+ + phosphate + UMP  (Golgi)
   Genes: GDA1

448. UMP transport (reversible) (r_4611_REV)
   UMP [Golgi] => UMP [cytoplasm]

449. UMP transport (r_2089)
   UMP [cytoplasm] => UMP [nucleus]

450. UMP transport (reversible) (r_2089_REV)
   UMP [nucleus] => UMP [cytoplasm]

451. RNA pseudoreaction (r_4049)
   0.0445348 AMP + 0.0432762 CMP + 0.0445348 GMP + 0.0579921 UMP => RNA  (cytoplasm)

452. UMP transport (r_4611)
   UMP [cytoplasm] => UMP [Golgi]

453. UMP transport (r_4616)
   UMP [cytoplasm] => UMP [endoplasmic reticulum]

454. UDP-N-acetyl-D-glucosamine:dolichyl-phosphate N-acetyl-D-glucosamine phosphotransferase (reversible) (r_4170_REV), EC 2.7.8.15
   N-Acetyl-D-glucosaminyldiphosphodolichol + UMP => dolichyl phosphate + UDP-N-acetyl-alpha-D-glucosamine  (endoplasmic reticulum)
   Genes: ALG7

455. UDP-N-acetyl-D-glucosamine:dolichyl-phosphate N-acetyl-D-glucosamine phosphotransferase (r_4170), EC 2.7.8.15
   dolichyl phosphate + UDP-N-acetyl-alpha-D-glucosamine => N-Acetyl-D-glucosaminyldiphosphodolichol + UMP  (endoplasmic reticulum)
   Genes: ALG7

456. UDP-N-acetylglucosamine transferase subunit ALG14 (Asparagine-linked glycosylation protein 14) (No1) (r_4159No1)
   UDP-N-acetyl-alpha-D-glucosamine [endoplasmic reticulum] + N-Acetyl-D-glucosaminyldiphosphodolichol [endoplasmic reticulum] + 5.848e-07 prot_A0A0A8LB11 [cytoplasm] + 5.848e-07 prot_A0A0A8LDE6 [cytoplasm] => H+ [endoplasmic reticulum] + UDP [endoplasmic reticulum] + N,N'-Chitobiosyldiphosphodolichol [endoplasmic reticulum]
   Genes: ALG14 and ALG13

457. UDP-N-acetylglucosamine transferase subunit ALG14 (Asparagine-linked glycosylation protein 14) (reversible) (No1) (r_4159_REVNo1)
   H+ [endoplasmic reticulum] + UDP [endoplasmic reticulum] + N,N'-Chitobiosyldiphosphodolichol [endoplasmic reticulum] + 0.00018519 prot_A0A0A8LB11 [cytoplasm] + 0.00018519 prot_A0A0A8LDE6 [cytoplasm] => UDP-N-acetyl-alpha-D-glucosamine [endoplasmic reticulum] + N-Acetyl-D-glucosaminyldiphosphodolichol [endoplasmic reticulum]
   Genes: ALG14 and ALG13

458. UDP-N-acetylglucosamine transporter YEA4 (r_4339)
   UDP-N-acetyl-alpha-D-glucosamine [endoplasmic reticulum] => UDP-N-acetyl-alpha-D-glucosamine [Golgi]
   Genes: YEA4

459. UDP-N-acetylglucosamine transporter YEA4 (reversible) (r_4339_REV)
   UDP-N-acetyl-alpha-D-glucosamine [Golgi] => UDP-N-acetyl-alpha-D-glucosamine [endoplasmic reticulum]
   Genes: YEA4

460. UDP-N-acetyl-alpha-D-glucosamine transport (reversible) (r_4628_REV)
   UDP-N-acetyl-alpha-D-glucosamine [Golgi] => UDP-N-acetyl-alpha-D-glucosamine [cytoplasm]

461. UDP-N-acetyl-alpha-D-glucosamine transport (r_4628)
   UDP-N-acetyl-alpha-D-glucosamine [cytoplasm] => UDP-N-acetyl-alpha-D-glucosamine [Golgi]

462. UMP transport (reversible) (r_4616_REV)
   UMP [endoplasmic reticulum] => UMP [cytoplasm]

463. UMP transport (reversible) (r_4454_REV)
   UMP [cytoplasm] => UMP [extracellular]

464. UMP transport (r_4454)
   UMP [extracellular] => UMP [cytoplasm]

465. UDPglucose:dolichyl-phosphate beta-D-glucosyltransferase (r_4328), EC 2.4.1.117
   dolichyl phosphate + UDP-D-glucose => UDP + Dolichyl beta-D-glucosyl phosphate  (endoplasmic reticulum)
   Genes: ALG5

466. dolichyl beta-D-glucosyl phosphate:D-Man-alpha-(1->2)-D-Man-alpha-(1->2)-D-Man-alpha-(1->3)-[D-Man-alpha-(1->2)-D-Man-alpha-(1->3)-[D-Man-alpha-(1->2)-D-Man-alpha-(1->6)]-D-Man-alpha-(1->6)]-D-Man-beta-(1->4)-D-GlcNAc-beta-(1->4)-D-GlcNAc-diphosphodolichol alpha-1,3-glucosyltransferase (r_4320), EC 2.4.1.267
   Dolichyl beta-D-glucosyl phosphate + G00007 => dolichyl phosphate + H+ + G10598  (endoplasmic reticulum)
   Genes: ALG6

467. dolichol phosphate transport (reversible) (r_1748_REV)
   dolichyl phosphate [endoplasmic reticulum] => dolichyl phosphate [cytoplasm]

468. dolichol phosphate transport (r_1748)
   dolichyl phosphate [cytoplasm] => dolichyl phosphate [endoplasmic reticulum]

469. Dolichyl-diphosphate phosphohydrolase (reversible) (r_4250_REV), EC 3.6.1.43
   dolichyl phosphate + phosphate => H2O + Dolichyl diphosphate  (endoplasmic reticulum)
   Genes: CAX4

470. Dolichyl-diphosphate phosphohydrolase (r_4250), EC 3.6.1.43
   H2O + Dolichyl diphosphate => dolichyl phosphate + phosphate  (endoplasmic reticulum)
   Genes: CAX4

471. dolichyl beta-D-glucosyl phosphate:D-Man-alpha-(1->2)-D-Man-alpha-(1->2)-D-Man-alpha-(1->3)-[D-Man-alpha-(1->2)-D-Man-alpha-(1->3)-[D-Man-alpha-(1->2)-D-Man-alpha-(1->6)]-D-Man-alpha-(1->6)]-D-Man-beta-(1->4)-D-GlcNAc-beta-(1->4)-D-GlcNAc-diphosphodolichol alpha-1,3-glucosyltransferase (reversible) (r_4320_REV), EC 2.4.1.267
   dolichyl phosphate + H+ + G10598 => Dolichyl beta-D-glucosyl phosphate + G00007  (endoplasmic reticulum)
   Genes: ALG6

472. UDPglucose:dolichyl-phosphate beta-D-glucosyltransferase (reversible) (r_4328_REV), EC 2.4.1.117
   UDP + Dolichyl beta-D-glucosyl phosphate => dolichyl phosphate + UDP-D-glucose  (endoplasmic reticulum)
   Genes: ALG5

473. dolichyl beta-D-glucosyl phosphate:D-Glc-alpha-(1->3)-D-Glc-alpha-(1->3)-D-Man-alpha-(1->2)-D-Man-alpha-(1->2)-D-Man-alpha-(1->3)-[D-Man-alpha-(1->2)-D-Man-alpha-(1->3)-[D-Man-alpha-(1->2)-D-Man-alpha-(1->6)]-D-Man-alpha-(1->6)]-D-Man-beta-(1->4)-D-GlcNAc-beta-(1->4)-D-GlcNAc-diphosphodolichol alpha-1,2-glucosyltransferase (reversible) (No1) (r_4253_REVNo1)
   dolichyl phosphate [endoplasmic reticulum] + H+ [endoplasmic reticulum] + G00008 [endoplasmic reticulum] + 5.848e-07 prot_A0A0A8L9F2 [cytoplasm] => Dolichyl beta-D-glucosyl phosphate [endoplasmic reticulum] + G10599 [endoplasmic reticulum]
   Genes: DIE2

474. dolichyl beta-D-glucosyl phosphate:D-Glc-alpha-(1->3)-D-Glc-alpha-(1->3)-D-Man-alpha-(1->2)-D-Man-alpha-(1->2)-D-Man-alpha-(1->3)-[D-Man-alpha-(1->2)-D-Man-alpha-(1->3)-[D-Man-alpha-(1->2)-D-Man-alpha-(1->6)]-D-Man-alpha-(1->6)]-D-Man-beta-(1->4)-D-GlcNAc-beta-(1->4)-D-GlcNAc-diphosphodolichol alpha-1,2-glucosyltransferase (No1) (r_4253No1)
   Dolichyl beta-D-glucosyl phosphate [endoplasmic reticulum] + G10599 [endoplasmic reticulum] + 5.848e-07 prot_A0A0A8L9F2 [cytoplasm] => dolichyl phosphate [endoplasmic reticulum] + H+ [endoplasmic reticulum] + G00008 [endoplasmic reticulum]
   Genes: DIE2

475. Alpha-1,2-mannosyltransferase ALG9 (EC 2.4.1.259) (EC 2.4.1.261) (Asparagine-linked glycosylation protein 9) (Dol-P-Man:Man(6)GlcNAc(2)-PP-Dol alpha-1,2-mannosyltransferase) (Dol-P-Man:Man(8)GlcNAc(2)-PP-Dol alpha-1,2-mannosyltransferase) (reversible) (No1) (r_4313_REVNo1)
   dolichyl phosphate [endoplasmic reticulum] + H+ [endoplasmic reticulum] + G10596 [endoplasmic reticulum] + 5.848e-07 prot_A0A0A8L4U5 [cytoplasm] => dolichyl D-mannosyl phosphate [endoplasmic reticulum] + G10595 [endoplasmic reticulum]
   Genes: ALG9

476. Alpha-1,2-mannosyltransferase ALG9 (EC 2.4.1.259) (EC 2.4.1.261) (Asparagine-linked glycosylation protein 9) (Dol-P-Man:Man(6)GlcNAc(2)-PP-Dol alpha-1,2-mannosyltransferase) (Dol-P-Man:Man(8)GlcNAc(2)-PP-Dol alpha-1,2-mannosyltransferase) (No1) (r_4313No1)
   dolichyl D-mannosyl phosphate [endoplasmic reticulum] + G10595 [endoplasmic reticulum] + 5.848e-07 prot_A0A0A8L4U5 [cytoplasm] => dolichyl phosphate [endoplasmic reticulum] + H+ [endoplasmic reticulum] + G10596 [endoplasmic reticulum]
   Genes: ALG9

477. Alpha-1,2-mannosyltransferase ALG9 (EC 2.4.1.259) (EC 2.4.1.261) (Asparagine-linked glycosylation protein 9) (Dol-P-Man:Man(6)GlcNAc(2)-PP-Dol alpha-1,2-mannosyltransferase) (Dol-P-Man:Man(8)GlcNAc(2)-PP-Dol alpha-1,2-mannosyltransferase) (reversible) (No1) (r_4314_REVNo1)
   dolichyl phosphate [endoplasmic reticulum] + G00007 [endoplasmic reticulum] + 5.848e-07 prot_A0A0A8L4U5 [cytoplasm] => dolichyl D-mannosyl phosphate [endoplasmic reticulum] + G10597 [endoplasmic reticulum]
   Genes: ALG9

478. Alpha-1,2-mannosyltransferase ALG9 (EC 2.4.1.259) (EC 2.4.1.261) (Asparagine-linked glycosylation protein 9) (Dol-P-Man:Man(6)GlcNAc(2)-PP-Dol alpha-1,2-mannosyltransferase) (Dol-P-Man:Man(8)GlcNAc(2)-PP-Dol alpha-1,2-mannosyltransferase) (No1) (r_4314No1)
   dolichyl D-mannosyl phosphate [endoplasmic reticulum] + G10597 [endoplasmic reticulum] + 5.848e-07 prot_A0A0A8L4U5 [cytoplasm] => dolichyl phosphate [endoplasmic reticulum] + G00007 [endoplasmic reticulum]
   Genes: ALG9

479. Dol-P-Man:Man(7)GlcNAc(2)-PP-Dol alpha-1,6-mannosyltransferase (EC 2.4.1.260) (Asparagine-linked glycosylation protein 12) (Dolichyl-P-Man:Man(7)GlcNAc(2)-PP-dolichyl-alpha-1,6-mannosyltransferase) (Extracellular mutant protein 39) (Mannosyltransferase ALG12) (reversible) (No1) (r_4316_REVNo1)
   dolichyl phosphate [endoplasmic reticulum] + G10597 [endoplasmic reticulum] + 5.848e-07 prot_A0A0A8L4D6 [cytoplasm] => dolichyl D-mannosyl phosphate [endoplasmic reticulum] + G10596 [endoplasmic reticulum]
   Genes: ALG12

480. Dol-P-Man:Man(7)GlcNAc(2)-PP-Dol alpha-1,6-mannosyltransferase (EC 2.4.1.260) (Asparagine-linked glycosylation protein 12) (Dolichyl-P-Man:Man(7)GlcNAc(2)-PP-dolichyl-alpha-1,6-mannosyltransferase) (Extracellular mutant protein 39) (Mannosyltransferase ALG12) (No1) (r_4316No1)
   dolichyl D-mannosyl phosphate [endoplasmic reticulum] + G10596 [endoplasmic reticulum] + 5.848e-07 prot_A0A0A8L4D6 [cytoplasm] => dolichyl phosphate [endoplasmic reticulum] + G10597 [endoplasmic reticulum]
   Genes: ALG12

481. dolichyl beta-D-glucosyl phosphate:D-Glc-alpha-(1->3)-D-Man-alpha-(1->2)-D-Man-alpha-(1->2)-D-Man-alpha-(1->3)-[D-Man-alpha-(1->2)-D-Man-alpha-(1->3)-[D-Man-alpha-(1->2)-D-Man-alpha-(1->6)]-D-Man-alpha-(1->6)]-D-Man-beta-(1->4)-D-GlcNAc-beta-(1->4)-D-GlcNAc-diphosphodolichol alpha-1,3-glucosyltransferase (reversible) (No1) (r_4321_REVNo1)
   dolichyl phosphate [endoplasmic reticulum] + H+ [endoplasmic reticulum] + G10599 [endoplasmic reticulum] + 5.848e-07 prot_A0A0A8L0Z3 [cytoplasm] => Dolichyl beta-D-glucosyl phosphate [endoplasmic reticulum] + G10598 [endoplasmic reticulum]
   Genes: ALG8

482. dolichyl beta-D-glucosyl phosphate:D-Glc-alpha-(1->3)-D-Man-alpha-(1->2)-D-Man-alpha-(1->2)-D-Man-alpha-(1->3)-[D-Man-alpha-(1->2)-D-Man-alpha-(1->3)-[D-Man-alpha-(1->2)-D-Man-alpha-(1->6)]-D-Man-alpha-(1->6)]-D-Man-beta-(1->4)-D-GlcNAc-beta-(1->4)-D-GlcNAc-diphosphodolichol alpha-1,3-glucosyltransferase (No1) (r_4321No1)
   Dolichyl beta-D-glucosyl phosphate [endoplasmic reticulum] + G10598 [endoplasmic reticulum] + 5.848e-07 prot_A0A0A8L0Z3 [cytoplasm] => dolichyl phosphate [endoplasmic reticulum] + H+ [endoplasmic reticulum] + G10599 [endoplasmic reticulum]
   Genes: ALG8

483. GPI mannosyltransferase 4 (EC 2.4.1.-) (GPI mannosyltransferase IV) (GPI-MT-IV) (reversible) (No1) (r_4322_REVNo1)
   dolichyl phosphate [endoplasmic reticulum] + H+ [endoplasmic reticulum] + G00140 [endoplasmic reticulum] + 5.848e-07 prot_A0A0A8L436 [cytoplasm] => dolichyl D-mannosyl phosphate [endoplasmic reticulum] + G00149 [endoplasmic reticulum]
   Genes: SMP3

484. GPI mannosyltransferase 4 (EC 2.4.1.-) (GPI mannosyltransferase IV) (GPI-MT-IV) (No1) (r_4322No1)
   dolichyl D-mannosyl phosphate [endoplasmic reticulum] + G00149 [endoplasmic reticulum] + 5.848e-07 prot_A0A0A8L436 [cytoplasm] => dolichyl phosphate [endoplasmic reticulum] + H+ [endoplasmic reticulum] + G00140 [endoplasmic reticulum]
   Genes: SMP3

485. Dolichyl-diphosphooligosaccharide--protein glycosyltransferase subunit STT3 (Oligosaccharyl transferase subunit STT3) (EC 2.4.99.18) (r_4240)
   Protein asparagine + G00008 => H+ + Dolichyl diphosphate + G00009  (endoplasmic reticulum)
   Genes: STT3

486. Dolichyl-diphosphooligosaccharide--protein glycosyltransferase subunit STT3 (Oligosaccharyl transferase subunit STT3) (EC 2.4.99.18) (reversible) (r_4240_REV)
   H+ + Dolichyl diphosphate + G00009 => Protein asparagine + G00008  (endoplasmic reticulum)
   Genes: STT3

487. Mannosyl-oligosaccharide glucosidase (EC 3.2.1.106) (Processing A-glucosidase I) (Glucosidase I) (r_4241)
   H2O + G00009 => G00171 + D-glucose  (endoplasmic reticulum)
   Genes: CWH41

488. Glucosidase 2 subunit alpha (EC 3.2.1.84) (Alpha-glucosidase II subunit alpha) (Glucosidase II subunit alpha) (Reversal of TOR2 lethality protein 2) (r_4165)
   H2O + G00171 => D-glucose + G00010  (endoplasmic reticulum)
   Genes: ROT2

489. Glucosidase 2 subunit alpha (EC 3.2.1.84) (Alpha-glucosidase II subunit alpha) (Glucosidase II subunit alpha) (Reversal of TOR2 lethality protein 2) (reversible) (r_4165_REV)
   D-glucose + G00010 => H2O + G00171  (endoplasmic reticulum)
   Genes: ROT2

490. Mannosyl-oligosaccharide glucosidase (EC 3.2.1.106) (Processing A-glucosidase I) (Glucosidase I) (reversible) (r_4241_REV)
   G00171 + D-glucose => H2O + G00009  (endoplasmic reticulum)
   Genes: CWH41

491. Glucosidase 2 subunit alpha (EC 3.2.1.84) (Alpha-glucosidase II subunit alpha) (Glucosidase II subunit alpha) (Reversal of TOR2 lethality protein 2) (reversible) (r_4166_REV)
   D-glucose + G00011 => H2O + G00010  (endoplasmic reticulum)
   Genes: ROT2

492. Glucosidase 2 subunit alpha (EC 3.2.1.84) (Alpha-glucosidase II subunit alpha) (Glucosidase II subunit alpha) (Reversal of TOR2 lethality protein 2) (r_4166)
   H2O + G00010 => D-glucose + G00011  (endoplasmic reticulum)
   Genes: ROT2

493. Endoplasmic reticulum mannosyl-oligosaccharide 1,2-alpha-mannosidase (EC 3.2.1.113) (ER alpha-1,2-mannosidase) (Man(9)-alpha-mannosidase) (No1) (r_4271No1)
   4 H2O [endoplasmic reticulum] + G00011 [endoplasmic reticulum] + 1.0288e-10 prot_A0A0A8L1V2 [cytoplasm] => G00012 [endoplasmic reticulum] + 4 D-mannose [endoplasmic reticulum]
   Genes: MNS1

494. Endoplasmic reticulum mannosyl-oligosaccharide 1,2-alpha-mannosidase (EC 3.2.1.113) (ER alpha-1,2-mannosidase) (Man(9)-alpha-mannosidase) (reversible) (No1) (r_4271_REVNo1)
   G00012 [endoplasmic reticulum] + 4 D-mannose [endoplasmic reticulum] + 1.0288e-10 prot_A0A0A8L1V2 [cytoplasm] => 4 H2O [endoplasmic reticulum] + G00011 [endoplasmic reticulum]
   Genes: MNS1

495. alpha 1,2-mannosyloligosaccharide alpha-D-mannohydrolase (No1) (r_4272No1)
   H2O [endoplasmic reticulum] + G00011 [endoplasmic reticulum] + 1.0288e-10 prot_A0A0A8L1V2 [cytoplasm] => G10694 [endoplasmic reticulum] + D-mannose [endoplasmic reticulum]
   Genes: MNS1

496. Initiation-specific alpha-1,6-mannosyltransferase (EC 2.4.1.232) (Outer chain elongation protein 1) (r_4242)
   GDP-alpha-D-mannose + G10694 => H+ + GDP + G01813  (endoplasmic reticulum)
   Genes: OCH1

497. Initiation-specific alpha-1,6-mannosyltransferase (EC 2.4.1.232) (Outer chain elongation protein 1) (reversible) (r_4242_REV)
   H+ + GDP + G01813 => GDP-alpha-D-mannose + G10694  (endoplasmic reticulum)
   Genes: OCH1

498. Alpha-1,3/1,6-mannosyltransferase ALG2 (EC 2.4.1.132) (EC 2.4.1.257) (Asparagine-linked glycosylation protein 2) (GDP-Man:Man(1)GlcNAc(2)-PP-Dol alpha-1,3-mannosyltransferase) (GDP-Man:Man(1)GlcNAc(2)-PP-dolichol mannosyltransferase) (GDP-Man:Man(2)GlcNAc(2)-PP-Dol alpha-1,6-mannosyltransferase) (r_4243)
   GDP-alpha-D-mannose + G00003 => H+ + GDP + G00004  (endoplasmic reticulum)
   Genes: ALG2

499. GDP-D-mannose:D-Man-alpha-(1->3)-D-Man-beta-(1->4)-D-GlcNAc-beta-(1->4)-D-GlcNAc-diphosphodolichol alpha-6-mannosyltransferase (r_4244), EC 2.4.1.132, 2.4.1.257
   GDP-alpha-D-mannose + G00004 => H+ + GDP + G00005  (endoplasmic reticulum)
   Genes: ALG2

500. GDP-mannose:glycolipid 1,2-alpha-D-mannosyltransferase (r_4310), EC 2.4.1.131
   2 GDP-alpha-D-mannose + G00005 => 2 H+ + 2 GDP + G10526  (endoplasmic reticulum)
   Genes: ALG11

501. GDP-mannose:glycolipid 1,2-alpha-D-mannosyltransferase (r_4311), EC 2.4.1.131
   2 GDP-alpha-D-mannose + G10526 => 2 H+ + 2 GDP + G00006  (endoplasmic reticulum)
   Genes: ALG11

502. GDP-mannose:glycolipid 1,2-alpha-D-mannosyltransferase (reversible) (r_4311_REV), EC 2.4.1.131
   2 H+ + 2 GDP + G00006 => 2 GDP-alpha-D-mannose + G10526  (endoplasmic reticulum)
   Genes: ALG11

503. GDP-mannose:glycolipid 1,2-alpha-D-mannosyltransferase (reversible) (r_4310_REV), EC 2.4.1.131
   2 H+ + 2 GDP + G10526 => 2 GDP-alpha-D-mannose + G00005  (endoplasmic reticulum)
   Genes: ALG11

504. GDP-D-mannose:D-Man-alpha-(1->3)-D-Man-beta-(1->4)-D-GlcNAc-beta-(1->4)-D-GlcNAc-diphosphodolichol alpha-6-mannosyltransferase (reversible) (r_4244_REV), EC 2.4.1.132, 2.4.1.257
   H+ + GDP + G00005 => GDP-alpha-D-mannose + G00004  (endoplasmic reticulum)
   Genes: ALG2

505. Alpha-1,3/1,6-mannosyltransferase ALG2 (EC 2.4.1.132) (EC 2.4.1.257) (Asparagine-linked glycosylation protein 2) (GDP-Man:Man(1)GlcNAc(2)-PP-Dol alpha-1,3-mannosyltransferase) (GDP-Man:Man(1)GlcNAc(2)-PP-dolichol mannosyltransferase) (GDP-Man:Man(2)GlcNAc(2)-PP-Dol alpha-1,6-mannosyltransferase) (reversible) (r_4243_REV)
   H+ + GDP + G00004 => GDP-alpha-D-mannose + G00003  (endoplasmic reticulum)
   Genes: ALG2

506. alpha 1,2-mannosyloligosaccharide alpha-D-mannohydrolase (reversible) (No1) (r_4272_REVNo1)
   G10694 [endoplasmic reticulum] + D-mannose [endoplasmic reticulum] + 1.0288e-10 prot_A0A0A8L1V2 [cytoplasm] => H2O [endoplasmic reticulum] + G00011 [endoplasmic reticulum]
   Genes: MNS1

507. UDP-D-glucose transport (reversible) (r_4627_REV)
   UDP-D-glucose [endoplasmic reticulum] => UDP-D-glucose [cytoplasm]

508. 1,6-beta-glucan synthase (r_0006)
   UDP-D-glucose [cytoplasm] => (1->6)-beta-D-glucan [cell envelope] + H+ [cytoplasm] + UDP [cytoplasm]
   Genes: SKN1 or KRE6

509. carbohydrate pseudoreaction (r_4048)
   0.748514 (1->3)-beta-D-glucan [cell envelope] + 0.250092 (1->6)-beta-D-glucan [cell envelope] + 0.361415 glycogen [cytoplasm] + 0.710939 mannan [cytoplasm] + 0.138276 trehalose [cytoplasm] => carbohydrate [cytoplasm]

510. UDP-D-glucose transport (r_4627)
   UDP-D-glucose [cytoplasm] => UDP-D-glucose [endoplasmic reticulum]

511. UDP-glucose:ergosterol glucosyltransferase (No1) (r_1068No1)
   ergosterol + UDP-D-glucose + 5.848e-07 prot_A0A0A8L3K9 => ergosterol 3-beta-D-glucoside + H+ + UDP  (cytoplasm)
   Genes: ATG26

512. nucleoside-diphosphatase (GDP), Golgi (r_0810), EC 3.6.1.42
   GDP + H2O => GMP + H+ + phosphate  (Golgi)
   Genes: GDA1

513. GDP-mannose antiport (r_1165)
   GDP-alpha-D-mannose [cytoplasm] + GMP [Golgi] => GDP-alpha-D-mannose [Golgi] + GMP [cytoplasm]
   Genes: VRG4

514. GDP-alpha-D-mannose transport (reversible) (r_1803_REV)
   GDP-alpha-D-mannose [Golgi] => GDP-alpha-D-mannose [cytoplasm]
   Genes: VRG4

515. GDP-alpha-D-mannose transport (r_1803)
   GDP-alpha-D-mannose [cytoplasm] => GDP-alpha-D-mannose [Golgi]
   Genes: VRG4

516. GMP transport via proton symport (reversible) (r_4451_REV)
   GMP [cytoplasm] + H+ [cytoplasm] => H+ [extracellular] + GMP [extracellular]

517. GMP transport via proton symport (r_4451)
   H+ [extracellular] + GMP [extracellular] => GMP [cytoplasm] + H+ [cytoplasm]

518. thioredoxin (r_1037), EC 1.11.1.15
   hydrogen peroxide + TRX1 => 2 H2O + TRX1 disulphide  (nucleus)
   Genes: (TRX2 and DOT5) or (DOT5 and TRX1)

519. spontaneous kynurenic acid to quinaldic acid (r_2113)
   kynurenic acid => quinaldic acid  (cytoplasm)

520. spontaneous 2-amino-3-carboxymuconate-6-semialdehyde to quinolinate (r_2114)
   2-amino-3-carboxymuconate-6-semialdehyde => H2O + quinolinate  (cytoplasm)

521. quinolinate transport (r_2036)
   quinolinate [cytoplasm] => quinolinate [mitochondrion]

522. quinolinate transport (reversible) (r_2036_REV)
   quinolinate [mitochondrion] => quinolinate [cytoplasm]

523. 2-enoyl-CoA hydratase (3-hydroxydecanoyl-CoA) (r_2248), EC 1.1.1.n12, 4.2.1.119
   H2O + trans-dec-2-enoyl-CoA => (R)-3-hydroxydecanoyl-CoA  (peroxisome)
   Genes: FOX2

524. 3-hydroxyacyl-CoA dehydrogenase (3-oxodecanoyl-CoA) (r_2266), EC 1.1.1.n12, 4.2.1.119
   (R)-3-hydroxydecanoyl-CoA + NAD => 3-oxodecanoyl-CoA + H+ + NADH  (peroxisome)
   Genes: FOX2

525. 2-enoyl-CoA hydratase (3-hydroxydodecanoyl-CoA) (r_2249), EC 1.1.1.n12, 4.2.1.119
   H2O + trans-dodec-2-enoyl-CoA => (R)-3-hydroxylauroyl-CoA  (peroxisome)
   Genes: FOX2

526. 3-hydroxyacyl-CoA dehydrogenase (3-oxododecanoyl-CoA) (r_2267), EC 1.1.1.n12, 4.2.1.119
   (R)-3-hydroxylauroyl-CoA + NAD => 3-oxolauroyl-CoA + H+ + NADH  (peroxisome)
   Genes: FOX2

527. 2-enoyl-CoA hydratase (3-hydroxytetradecanoyl-CoA) (r_2250), EC 1.1.1.n12, 4.2.1.119
   H2O + trans-tetradec-2-enoyl-CoA => (S)-3-hydroxytetradecanoyl-CoA  (peroxisome)
   Genes: FOX2

528. 3-hydroxyacyl-CoA dehydrogenase (3-oxotetradecanoyl-CoA) (r_0057), EC 1.1.1.n12, 4.2.1.119
   (S)-3-hydroxytetradecanoyl-CoA + NAD => 3-oxotetradecanoyl-CoA + H+ + NADH  (peroxisome)
   Genes: FOX2

529. 2-enoyl-CoA hydratase (3-hydroxyhexadecanoyl-CoA) (r_2251), EC 1.1.1.n12, 4.2.1.119
   H2O + hexadec-2-enoyl-CoA => (S)-3-hydroxypalmitoyl-CoA  (peroxisome)
   Genes: FOX2

530. 3-hydroxyacyl-CoA dehydrogenase (3-oxohexadecanoyl-CoA) (r_2268), EC 1.1.1.n12, 4.2.1.119
   (S)-3-hydroxypalmitoyl-CoA + NAD => 3-oxopalmitoyl-CoA + H+ + NADH  (peroxisome)
   Genes: FOX2

531. 2-enoyl-CoA hydratase (3-hydroxyoctadecanoyl-CoA) (r_2252), EC 1.1.1.n12, 4.2.1.119
   H2O + trans-octadec-2-enoyl-CoA => 3-hydroxyoctadecanoyl-CoA  (peroxisome)
   Genes: FOX2

532. 3-hydroxyacyl-CoA dehydrogenase (3-oxooctadecanoyl-CoA) (r_2269), EC 1.1.1.n12, 4.2.1.119
   3-hydroxyoctadecanoyl-CoA + NAD => 3-oxooctadecanoyl-CoA + H+ + NADH  (peroxisome)
   Genes: FOX2

533. 2-enoyl-CoA hydratase (3-hydroxyhexacosanoyl-CoA) (r_2253), EC 1.1.1.n12, 4.2.1.119
   H2O + trans-hexacos-2-enoyl-CoA => (S)-3-hydroxyhexacosanoyl-CoA  (peroxisome)
   Genes: FOX2

534. 3-hydroxyacyl-CoA dehydrogenase (3-oxohexacosanoyl-CoA) (r_2270), EC 1.1.1.n12, 4.2.1.119
   (S)-3-hydroxyhexacosanoyl-CoA + NAD => 3-oxohexacosanoyl-CoA + H+ + NADH  (peroxisome)
   Genes: FOX2

535. 2-enoyl-CoA hydratase (3-hydroxybutanoyl-CoA) (r_2254), EC 1.1.1.n12, 4.2.1.119
   H2O + but-2-enoyl-CoA => (R)-3-hydroxybutanoyl-CoA  (peroxisome)
   Genes: FOX2

536. 3-hydroxyacyl-CoA dehydrogenase (3-oxobutanoyl-CoA) (r_2271), EC 1.1.1.n12, 4.2.1.119
   NAD + (R)-3-hydroxybutanoyl-CoA => H+ + NADH + acetoacetyl-CoA  (peroxisome)
   Genes: FOX2

537. 2-enoyl-CoA hydratase (3-hydroxyhexanoyl-CoA) (r_2255), EC 1.1.1.n12, 4.2.1.119
   H2O + trans-hex-2-enoyl-CoA => (R)-3-hydroxyhexanoyl-CoA  (peroxisome)
   Genes: FOX2

538. 3-hydroxyacyl-CoA dehydrogenase (3-oxohexanoyl-CoA) (r_2272), EC 1.1.1.n12, 4.2.1.119
   NAD + (R)-3-hydroxyhexanoyl-CoA => H+ + NADH + 3-oxohexanoyl-CoA  (peroxisome)
   Genes: FOX2

539. 2-enoyl-CoA hydratase (3-hydroxyoctanoyl-CoA) (r_2256), EC 1.1.1.n12, 4.2.1.119
   H2O + trans-oct-2-enoyl-CoA => (R)-3-hydroxyoctanoyl-CoA  (peroxisome)
   Genes: FOX2

540. 3-hydroxyacyl-CoA dehydrogenase (3-oxooctanoyl-CoA) (r_2273), EC 1.1.1.n12, 4.2.1.119
   NAD + (R)-3-hydroxyoctanoyl-CoA => H+ + NADH + 3-oxooctanoyl-CoA  (peroxisome)
   Genes: FOX2

541. 2-enoyl-CoA hydratase (3-hydroxyicosanoyl-CoA) (r_2257), EC 1.1.1.n12, 4.2.1.119
   H2O + trans-icos-2-enoyl-CoA => (R)-3-hydroxyicosanoyl-CoA  (peroxisome)
   Genes: FOX2

542. 3-hydroxyacyl-CoA dehydrogenase (3-oxoicosanoyl-CoA) (r_2274), EC 1.1.1.n12, 4.2.1.119
   NAD + (R)-3-hydroxyicosanoyl-CoA => H+ + NADH + 3-oxoicosanoyl-CoA  (peroxisome)
   Genes: FOX2

543. 2-enoyl-CoA hydratase (3-hydroxydocosanoyl-CoA) (r_2258), EC 1.1.1.n12, 4.2.1.119
   H2O + trans-docos-2-enoyl-CoA => (R)-3-hydroxydocosanoyl-CoA  (peroxisome)
   Genes: FOX2

544. 3-hydroxyacyl-CoA dehydrogenase (3-oxodocosanoyl-CoA) (r_2275), EC 1.1.1.n12, 4.2.1.119
   NAD + (R)-3-hydroxydocosanoyl-CoA => H+ + NADH + 3-oxodocosanoyl-CoA  (peroxisome)
   Genes: FOX2

545. 2-enoyl-CoA hydratase (3-hydroxytetracosanoyl-CoA) (r_2259), EC 1.1.1.n12, 4.2.1.119
   H2O + trans-tetracos-2-enoyl-CoA => (R)-3-hydroxytetracosanoyl-CoA  (peroxisome)
   Genes: FOX2

546. 3-hydroxyacyl-CoA dehydrogenase (3-oxotetracosanoyl-CoA) (r_2276), EC 1.1.1.n12, 4.2.1.119
   NAD + (R)-3-hydroxytetracosanoyl-CoA => H+ + NADH + 3-oxotetracosanoyl-CoA  (peroxisome)
   Genes: FOX2

547. 2-enoyl-CoA hydratase (3-hydroxy-cis-hexadec-9-enoyl-CoA) (r_2260), EC 1.1.1.n12, 4.2.1.119
   H2O + trans-2,cis-9-hexadecadienoyl-CoA => (R)-3-hydroxy-cis-hexadec-9-enoyl-CoA  (peroxisome)
   Genes: FOX2

548. 3-hydroxyacyl-CoA dehydrogenase (3-oxo-cis-hexadec-9-enoyl-CoA) (r_2277), EC 1.1.1.n12, 4.2.1.119
   NAD + (R)-3-hydroxy-cis-hexadec-9-enoyl-CoA => H+ + NADH + 3-oxo-cis-hexadec-9-enoyl-CoA  (peroxisome)
   Genes: FOX2

549. 2-enoyl-CoA hydratase (3-hydroxy-cis-tetradec-7-enoyl-CoA) (r_2261), EC 1.1.1.n12, 4.2.1.119
   H2O + trans-2,cis-7-tetradecadienoyl-CoA => (R)-3-hydroxy-cis-tetradec-7-enoyl-CoA  (peroxisome)
   Genes: FOX2

550. 3-hydroxyacyl-CoA dehydrogenase (3-oxo-cis-tetradec-7-enoyl-CoA) (r_2278), EC 1.1.1.n12, 4.2.1.119
   NAD + (R)-3-hydroxy-cis-tetradec-7-enoyl-CoA => H+ + NADH + 3-oxo-cis-tetradec-7-enoyl-CoA  (peroxisome)
   Genes: FOX2

551. 2-enoyl-CoA hydratase (3-hydroxy-cis-dodec-5-enoyl-CoA) (r_2262), EC 1.1.1.n12, 4.2.1.119
   H2O + trans-2,cis-5-dodecadienoyl-CoA => (R)-3-hydroxy-cis-dodec-5-enoyl-CoA  (peroxisome)
   Genes: FOX2

552. 3-hydroxyacyl-CoA dehydrogenase (3-oxo-cis-dodec-5-enoyl-CoA) (r_2279), EC 1.1.1.n12, 4.2.1.119
   NAD + (R)-3-hydroxy-cis-dodec-5-enoyl-CoA => H+ + NADH + 3-oxo-cis-dodec-5-enoyl-CoA  (peroxisome)
   Genes: FOX2

553. 2-enoyl-CoA hydratase (3-hydroxy-cis-octadec-9-enoyl-CoA) (r_2263), EC 1.1.1.n12, 4.2.1.119
   H2O + trans-2,cis-9-octadecadienoyl-CoA => (R)-3-hydroxy-cis-octadec-9-enoyl-CoA  (peroxisome)
   Genes: FOX2

554. 3-hydroxyacyl-CoA dehydrogenase (3-oxo-cis-octadec-9-enoyl-CoA) (r_2280), EC 1.1.1.n12, 4.2.1.119
   NAD + (R)-3-hydroxy-cis-octadec-9-enoyl-CoA => H+ + NADH + 3-oxo-cis-octadec-9-enoyl-CoA  (peroxisome)
   Genes: FOX2

555. 2-enoyl-CoA hydratase (3-hydroxy-cis-hexadec-7-enoyl-CoA) (r_2264), EC 1.1.1.n12, 4.2.1.119
   H2O + trans-2,cis-7-hexadecadienoyl-CoA => (R)-3-hydroxy-cis-hexadec-7-enoyl-CoA  (peroxisome)
   Genes: FOX2

556. 3-hydroxyacyl-CoA dehydrogenase (3-oxo-cis-hexadec-7-enoyl-CoA) (r_2281), EC 1.1.1.n12, 4.2.1.119
   NAD + (R)-3-hydroxy-cis-hexadec-7-enoyl-CoA => H+ + NADH + 3-oxo-cis-hexadec-7-enoyl-CoA  (peroxisome)
   Genes: FOX2

557. 2-enoyl-CoA hydratase (3-hydroxy-cis-tetradec-5-enoyl-CoA) (r_2265), EC 1.1.1.n12, 4.2.1.119
   H2O + trans-2,cis-5-tetradecadienoyl-CoA => (R)-3-hydroxy-cis-tetradec-5-enoyl-CoA  (peroxisome)
   Genes: FOX2

558. 3-hydroxyacyl-CoA dehydrogenase (3-oxo-cis-tetradec-5-enoyl-CoA) (r_2282), EC 1.1.1.n12, 4.2.1.119
   NAD + (R)-3-hydroxy-cis-tetradec-5-enoyl-CoA => H+ + NADH + 3-oxo-cis-tetradec-5-enoyl-CoA  (peroxisome)
   Genes: FOX2

559. delta(3,5)-delta(2,4)-dienoyl-CoA isomerase (trans-3,cis-5-dodecadienoyl-CoA) (r_2301), EC 5.3.3.-
   trans-3,cis-5-dodecadienoyl-CoA => trans-2,trans-4-dodecadienoyl-CoA  (peroxisome)
   Genes: DCI1

560. delta(3,5)-delta(2,4)-dienoyl-CoA isomerase (trans-3,cis-5-tetradecadienoyl-CoA) (r_2302), EC 5.3.3.-
   trans-3,cis-5-tetradecadienoyl-CoA => trans-2,trans-4-tetradecadienoyl-CoA  (peroxisome)
   Genes: DCI1

561. taurcholate via ABC system (r_1028)
   ATP [cytoplasm] + H2O [cytoplasm] + taurocholic acid [cytoplasm] => ADP [cytoplasm] + H+ [cytoplasm] + phosphate [cytoplasm] + taurocholic acid [vacuole]
   Genes: YBT1

562. 4-aminobutyrate transport (r_1101)
   gamma-aminobutyrate [extracellular] + H+ [extracellular] => gamma-aminobutyrate [cytoplasm] + H+ [cytoplasm]
   Genes: UGA4 or PUT4

563. 5-aminolevulinate transport (r_1102)
   5-aminolevulinate [extracellular] + H+ [extracellular] => 5-aminolevulinate [cytoplasm] + H+ [cytoplasm]
   Genes: UGA4

564. 5-aminolevulinate transport (r_1622)
   5-aminolevulinate [cytoplasm] => 5-aminolevulinate [mitochondrion]

565. 5-aminolevulinate transport (reversible) (r_1622_REV)
   5-aminolevulinate [mitochondrion] => 5-aminolevulinate [cytoplasm]

566. adenine transport (r_1108)
   adenine [extracellular] + H+ [extracellular] => adenine [cytoplasm] + H+ [cytoplasm]
   Genes: FCY2 or FCY21 or FCY22 or TPN1

567. adenine transport (r_1640)
   adenine [cytoplasm] => adenine [mitochondrion]

568. adenine transport (reversible) (r_1640_REV)
   adenine [mitochondrion] => adenine [cytoplasm]

569. adenosine transport (r_1109)
   adenosine [extracellular] + H+ [extracellular] => adenosine [cytoplasm] + H+ [cytoplasm]
   Genes: FUN26

570. ADP/ATP transporter (r_1110)
   ADP [cytoplasm] + ATP [mitochondrion] => ADP [mitochondrion] + ATP [cytoplasm]
   Genes: PET9 or AAC3

571. ADP/ATP transporter (r_1111)
   ADP [peroxisome] + ATP [cytoplasm] + H+ [peroxisome] => ADP [cytoplasm] + ATP [peroxisome] + H+ [cytoplasm]
   Genes: ANT1

572. allantoate uniport (r_1113)
   allantoate [extracellular] => allantoate [cytoplasm]
   Genes: DAL5

573. allantoin uniport (r_1114)
   allantoin [extracellular] => allantoin [cytoplasm]
   Genes: DAL4

574. ammonia transport (r_1115)
   ammonium [extracellular] => ammonium [cytoplasm]
   Genes: ATO3 or MEP1 or MEP2 or MEP3

575. AMP/ATP transporter (r_1116)
   AMP [peroxisome] + ATP [cytoplasm] + H+ [peroxisome] => AMP [cytoplasm] + ATP [peroxisome] + H+ [cytoplasm]
   Genes: ANT1

576. biotin uptake (r_1119)
   biotin [extracellular] + H+ [extracellular] => biotin [cytoplasm] + H+ [cytoplasm]
   Genes: VHT1

577. coenzyme A transport (r_1129)
   coenzyme A [cytoplasm] => coenzyme A [mitochondrion]
   Genes: LEU5

578. cytidine transport (r_1132)
   cytidine [extracellular] + H+ [extracellular] => cytidine [cytoplasm] + H+ [cytoplasm]
   Genes: FUN26

579. cytosine transport (r_1133)
   cytosine [extracellular] + H+ [extracellular] => cytosine [cytoplasm] + H+ [cytoplasm]
   Genes: FCY2 or FCY21 or FCY22 or TPN1

580. fadH2 transport (r_1151)
   FADH2 [mitochondrion] => FADH2 [cytoplasm]
   Genes: FLX1

581. glutathione transport (r_1167)
   glutathione [extracellular] => glutathione [cytoplasm]
   Genes: OPT1

582. reduced glutathione via ABC system (r_0964)
   ATP [cytoplasm] + glutathione [cytoplasm] + H2O [cytoplasm] => ADP [cytoplasm] + glutathione [vacuole] + H+ [cytoplasm] + phosphate [cytoplasm]
   Genes: YCF1

583. glutathione transport (reversible) (r_1168_REV)
   glutathione [vacuole] => glutathione [cytoplasm]
   Genes: YCF1 or BPT1

584. glutathione transport (r_1168)
   glutathione [cytoplasm] => glutathione [vacuole]
   Genes: YCF1 or BPT1

585. (5-glutamyl)-peptide:amino-acid 5-glutamyltransferase (r_4171), EC 3.4.-.-
   glutathione + H2O => L-cysteinylglycine + L-glutamate  (cytoplasm)
   Genes: DUG2 and DUG3

586. Glutathione S-transferase 1 (EC 2.5.1.18) (GST-I) (r_4200)
   glutathione + RX => HX + R-S-glutathione  (cytoplasm)
   Genes: GTO3 or ECM4

587. Glutathione S-transferase 1 (EC 2.5.1.18) (GST-I) (reversible) (r_4200_REV)
   HX + R-S-glutathione => glutathione + RX  (cytoplasm)
   Genes: GTO3 or ECM4

588. glutathione:dehydroascorbate oxidoreductase (r_4208), EC 2.5.1.18, 1.8.5.1
   2 glutathione + dehydroascorbate => glutathione disulfide + ascorbate  (cytoplasm)
   Genes: ECM4

589. glutathione:dehydroascorbate oxidoreductase (reversible) (r_4208_REV), EC 2.5.1.18, 1.8.5.1
   glutathione disulfide + ascorbate => 2 glutathione + dehydroascorbate  (cytoplasm)
   Genes: ECM4

590. glutathione transport (r_4618)
   glutathione [cytoplasm] => glutathione [endoplasmic reticulum]

591. Glutathione S-transferase 1 (EC 2.5.1.18) (GST-I) (r_4199)
   RX + glutathione => HX + R-S-glutathione  (endoplasmic reticulum)
   Genes: GTT1

592. Glutathione S-transferase 1 (EC 2.5.1.18) (GST-I) (reversible) (r_4199_REV)
   HX + R-S-glutathione => RX + glutathione  (endoplasmic reticulum)
   Genes: GTT1

593. glutathione transport (reversible) (r_4618_REV)
   glutathione [endoplasmic reticulum] => glutathione [cytoplasm]

594. Glutathione-specific gamma-glutamylcyclotransferase (Gamma-GCG) (EC 4.3.2.-) (No1) (r_4188No1)
   glutathione + 1.1111e-07 prot_A0A0A8LB80 => L-cysteinylglycine + 5-oxo-L-proline  (cytoplasm)
   Genes: GCG1

595. 5-oxo-L-proline amidohydrolase (ATP-hydrolysing) (r_4205), EC 3.5.2.9
   ATP + 2 H2O + 5-oxo-L-proline => ADP + H+ + L-glutamate + phosphate  (cytoplasm)
   Genes: OXP1

596. glycogen vacuolar 'transport' via autophagy (r_1174)
   glycogen [cytoplasm] => glycogen [vacuole]

597. GTP/GDP translocase (r_1175)
   GDP [mitochondrion] + GTP [cytoplasm] + H+ [cytoplasm] => GDP [cytoplasm] + GTP [mitochondrion] + H+ [mitochondrion]
   Genes: GGC1

598. inositol transport (r_1177)
   H+ [extracellular] + myo-inositol [extracellular] => H+ [cytoplasm] + myo-inositol [cytoplasm]
   Genes: ITR1 or ITR2

599. myo-inositol transport, cytoplasm-ER membrane (r_3546)
   myo-inositol [cytoplasm] => myo-inositol [endoplasmic reticulum membrane]

600. myo-inositol transport, cytoplasm-ER membrane (reversible) (r_3546_REV)
   myo-inositol [endoplasmic reticulum membrane] => myo-inositol [cytoplasm]

601. myo-Inositol:oxygen oxidoreductase (r_4801), EC 1.13.99.1
   myo-inositol + oxygen => H+ + H2O + D-glucuronate  (cytoplasm)
   Genes: A0A0A8L923_9SACH

602. iron (II) transport (r_1178)
   iron(2+) [extracellular] => iron(2+) [cytoplasm]
   Genes: FET4 or FET3

603. L-cystine transport (r_1193)
   H+ [vacuole] + L-cystine [vacuole] => H+ [cytoplasm] + L-cystine [cytoplasm]
   Genes: ERS1

604. L-lactate transport (r_1207)
   (S)-lactate [extracellular] + H+ [extracellular] => (S)-lactate [cytoplasm] + H+ [cytoplasm]
   Genes: JEN1

605. N,N'-diformyldityrosine transport (r_1228)
   N,N'-diformyldityrosine [cytoplasm] => N,N'-diformyldityrosine [extracellular]
   Genes: SSU1

606. NAD transport (r_1229)
   NAD [cytoplasm] => NAD [mitochondrion]
   Genes: YEA6 or YIA6

607. NAD transport (r_1230)
   dAMP [mitochondrion] + NAD [cytoplasm] => dAMP [cytoplasm] + NAD [mitochondrion]
   Genes: YIA6

608. NAD transport (r_1231)
   AMP [mitochondrion] + NAD [cytoplasm] => AMP [cytoplasm] + NAD [mitochondrion]
   Genes: YIA6

609. NAD transport (r_1232)
   dGMP [mitochondrion] + NAD [cytoplasm] => dGMP [cytoplasm] + NAD [mitochondrion]
   Genes: YIA6

610. ornithine transport (r_1237)
   H+ [cytoplasm] + ornithine [mitochondrion] => H+ [mitochondrion] + ornithine [cytoplasm]
   Genes: ORT1

611. orntithine transport (reversible) (r_1238_REV)
   H+ [cytoplasm] + ornithine [cytoplasm] => H+ [extracellular] + ornithine [extracellular]
   Genes: CAN1 or GAP1

612. orntithine transport (r_1238)
   H+ [extracellular] + ornithine [extracellular] => H+ [cytoplasm] + ornithine [cytoplasm]
   Genes: CAN1 or GAP1

613. phosphate transport (r_1244)
   H+ [extracellular] + phosphate [extracellular] => H+ [cytoplasm] + phosphate [cytoplasm]
   Genes: PHO89 or PHO87 or PHO90 or PHO84 or PHO91

614. phosphate transport (r_1245)
   H+ [cytoplasm] + phosphate [cytoplasm] => H+ [mitochondrion] + phosphate [mitochondrion]
   Genes: MIR1

615. S-adenosyl-L-methionine transport (r_1255)
   H+ [extracellular] + S-adenosyl-L-methionine [extracellular] => H+ [cytoplasm] + S-adenosyl-L-methionine [cytoplasm]
   Genes: SAM3

616. S-methylmethionine permease (r_1257)
   H+ [extracellular] + S-methyl-L-methionine [extracellular] => H+ [cytoplasm] + S-methyl-L-methionine [cytoplasm]
   Genes: MMP1

617. sodium proton antiporter (r_1258)
   H+ [extracellular] + sodium [cytoplasm] => H+ [cytoplasm] + sodium [extracellular]
   Genes: NHX1 or NHA1

618. sulfate uniport (r_1266)
   sulphate [extracellular] => sulphate [cytoplasm]
   Genes: SUL1 or SUL2

619. thiamine transport (r_1270)
   H+ [extracellular] + thiamine [extracellular] => H+ [cytoplasm] + thiamine [cytoplasm]
   Genes: THI7 or NRT1 or THI72

620. thiaminase (r_2065)
   H2O + thiamine => 4-amino-5-hydroxymethyl-2-methylpyrimidine + 5-(2-hydroxyethyl)-4-methylthiazole + H+  (cytoplasm)

621. UDPgalactose transport (r_1271)
   UDP-D-galactose [cytoplasm] => UDP-D-galactose [Golgi]
   Genes: HUT1

622. uracil transport (r_1272)
   H+ [extracellular] + uracil [extracellular] => H+ [cytoplasm] + uracil [cytoplasm]
   Genes: FUR4

623. uridine transport (r_1274)
   H+ [extracellular] + uridine [extracellular] => H+ [cytoplasm] + uridine [cytoplasm]
   Genes: FUI1

624. UTP transport (r_1275)
   FMN [mitochondrion] + H+ [cytoplasm] + UMP [mitochondrion] + UTP [cytoplasm] => FMN [cytoplasm] + H+ [mitochondrion] + UMP [cytoplasm] + UTP [mitochondrion]
   Genes: RIM2